Methylglyoxal Metabolism in an organism or community that the file does not name
Subsystem of iEcun (maureencarey/paradigm), a genome-scale metabolic model of an organism or community that the file does not name. It holds 3 reactions.
The model file names no subsystems; reactions are grouped by the subsystem or pathway that their identifiers have in BiGG, VMH, KEGG or MetaCyc, so a group may be only a fragment of its pathway.

1. L-Lactaldehyde:NADP+ 1-oxidoreductase (LALDO3), EC 1.2.1.49, 1.1.1.283
   H+ + Methylglyoxal + Nicotinamide adenine dinucleotide phosphate - reduced → L-Lactaldehyde + Nicotinamide adenine dinucleotide phosphate  (cytoplasm)

2. Hydroxyacylglutathione hydrolase (GLYOX), EC 3.1.2.6
   H2O + (R)-S-Lactoylglutathione → Reduced glutathione + H+ + D-Lactate  (cytoplasm)

3. Aldose reductase (methylglyoxal) (ALR2), EC 1.1.1.-
   H+ + Methylglyoxal + Nicotinamide adenine dinucleotide phosphate - reduced → Acetol cytosol + Nicotinamide adenine dinucleotide phosphate  (cytoplasm)